Tyrosine metabolism - Bradyrhizobium japonicum USDA 6
KEGG pathway bju00350
Organism: Bradyrhizobium japonicum USDA 6 (Prokaryotes > Bacteria > Alphaproteobacteria > Bradyrhizobium)
Genes are placed on KEGG's reference pathway by orthology. The organism may not use every step.
Only part of this genome's gene assignments is listed here.
Class: Metabolism > Amino acid metabolism

[Reactions]
L-Tyrosine <=> 3-(4-Hydroxyphenyl)pyruvate. L-Tyrosine + 2-Oxoglutarate <=> 3-(4-Hydroxyphenyl)pyruvate + L-Glutamate (R00734, EC 2.6.1.1). Catalysed by aspartate aminotransferase: BJ6T_18880, BJ6T_25950.
3-(4-Hydroxyphenyl)pyruvate => Homogentisate. 3-(4-Hydroxyphenyl)pyruvate + Oxygen <=> Homogentisate + CO2 (R02521, EC 1.13.11.27). Catalysed by 4-hydroxyphenylpyruvate dioxygenase: BJ6T_02990.
4-Maleylacetoacetate <=> 4-Fumarylacetoacetate (R03181, EC 5.2.1.2). Catalysed by maleylacetoacetate isomerase: BJ6T_01200.
Tyramine => 4-Hydroxyphenylacetaldehyde. Tyramine + H2O + Oxygen <=> 4-Hydroxyphenylacetaldehyde + Ammonia + Hydrogen peroxide (R02382, EC 1.4.3.21, 1.4.3.4). Catalysed by monoamine oxidase: BJ6T_05110, BJ6T_16630; primary-amine oxidase: BJ6T_52360.
2,5-Dihydroxybenzoate => Maleylpyruvate. 2,5-Dihydroxybenzoate + Oxygen <=> Maleylpyruvate (R02656, EC 1.13.11.4). Catalysed by gentisate 1,2-dioxygenase: BJ6T_62390.
Succinate semialdehyde => Succinate. Succinate semialdehyde + NAD+ + H2O <=> Succinate + NADH + H+ (R00713, EC 1.2.1.16). Catalysed by succinate-semialdehyde dehydrogenase / glutarate-semialdehyde dehydrogenase: BJ6T_08130, BJ6T_41090, BJ6T_60920, BJ6T_64680.
Succinate semialdehyde => Succinate. Succinate semialdehyde + NADP+ + H2O <=> Succinate + NADPH + H+ (R00714, EC 1.2.1.16, 1.2.1.79). Catalysed by succinate-semialdehyde dehydrogenase / glutarate-semialdehyde dehydrogenase: BJ6T_08130, BJ6T_41090, BJ6T_60920, BJ6T_64680.
Dopamine => 3,4-Dihydroxyphenylacetaldehyde. Dopamine + H2O + Oxygen <=> 3,4-Dihydroxyphenylacetaldehyde + Ammonia + Hydrogen peroxide (R04300, EC 1.4.3.21, 1.4.3.4). Catalysed by monoamine oxidase: BJ6T_05110, BJ6T_16630; primary-amine oxidase: BJ6T_52360.
3-Methoxytyramine => 3-Methoxy-4-hydroxyphenylacetaldehyde. 3-Methoxytyramine + H2O + Oxygen <=> 3-Methoxy-4-hydroxyphenylacetaldehyde + Hydrogen peroxide + Ammonia (R04890, EC 1.4.3.4). Catalysed by monoamine oxidase: BJ6T_05110, BJ6T_16630.
L-Noradrenaline => 3,4-Dihydroxymandelaldehyde. L-Noradrenaline + H2O + Oxygen <=> 3,4-Dihydroxymandelaldehyde + Ammonia + Hydrogen peroxide (R02532, EC 1.4.3.4). Catalysed by monoamine oxidase: BJ6T_05110, BJ6T_16630.
L-Normetanephrine => 3-Methoxy-4-hydroxyphenylglycolaldehyde. L-Normetanephrine + H2O + Oxygen <=> 3-Methoxy-4-hydroxyphenylglycolaldehyde + Ammonia + Hydrogen peroxide (R04893, EC 1.4.3.4). Catalysed by monoamine oxidase: BJ6T_05110, BJ6T_16630.
L-Adrenaline => 3,4-Dihydroxymandelaldehyde. L-Adrenaline + H2O + Oxygen <=> 3,4-Dihydroxymandelaldehyde + Methylamine + Hydrogen peroxide (R02919, EC 1.4.3.4). Catalysed by monoamine oxidase: BJ6T_05110, BJ6T_16630.
L-Metanephrine => 3-Methoxy-4-hydroxyphenylglycolaldehyde. L-Metanephrine + H2O + Oxygen <=> 3-Methoxy-4-hydroxyphenylglycolaldehyde + Hydrogen peroxide + Methylamine (R04894, EC 1.4.3.4). Catalysed by monoamine oxidase: BJ6T_05110, BJ6T_16630.
3,4-Dihydroxyphenylethyleneglycol <=> 3,4-Dihydroxymandelaldehyde. 3,4-Dihydroxyphenylethyleneglycol + NAD+ <=> 3,4-Dihydroxymandelaldehyde + NADH + H+ (R04880, EC 1.1.1.1). Catalysed by S-(hydroxymethyl)glutathione dehydrogenase / alcohol dehydrogenase: BJ6T_34860, BJ6T_85860; alcohol dehydrogenase, propanol-preferring: BJ6T_40780, BJ6T_57140, BJ6T_69890.
